imIsor_annotated (weilandtd/flux-transfomer): genome-scale metabolic model of an organism or community that the file does not name
File imIsor_annotated.json in the GitHub repository weilandtd/flux-transfomer.

The model has 494 reactions, 606 metabolites and 0 genes. Metabolites by compartment: cytosol 273, unstated 113, mitochondrion 72, d1 45, d2 45, mitochondrial intermembrane space 39, extracellular space 19.
The model file names no subsystems; reactions are grouped by the subsystem or pathway that their identifiers have in BiGG, VMH, KEGG or MetaCyc, so a group may be only a fragment of its pathway.

Subsystems (reactions, genes):
- Exchange and demand reactions: 127, 0
- Reactions with no subsystem: 66, 0
- Transport: 35, 0
- Transport, extracellular: 21, 0
- Nucleotide Salvage Pathway: 21, 0
- Purine and Pyrimidine Biosynthesis: 18, 0
- Tyrosine, Tryptophan, and Phenylalanine Metabolism: 15, 0
- Valine, leucine, and isoleucine metabolism: 14, 0
- Alternate Carbon Metabolism: 12, 0
- Sterol Metabolism: 12, 0
- Glycolysis / Gluconeogenesis: 12, 0
- Arginine and proline metabolism: 11, 0
- Histidine metabolism: 10, 0
- Citric Acid Cycle: 9, 0
- Folate Metabolism: 9, 0
- Threonine and Lysine Metabolism: 8, 0
- Methionine Metabolism: 7, 0
- Pentose phosphate pathway: 7, 0
- Cysteine Metabolism: 6, 0
- Glycine and Serine Metabolism: 6, 0
- Glutamate metabolism: 6, 0
- Cell Envelope Biosynthesis: 6, 0
- Anaplerotic Reactions: 6, 0
- Sterol Biosynthesis: 4, 0
- Pyruvate metabolism: 3, 0
- Alanine and Aspartate Metabolism: 3, 0
- Cofactor and Prosthetic Group Biosynthesis: 3, 0
- Tryptophan metabolism: 3, 0
- Methylglyoxal Metabolism: 3, 0
- Lysine metabolism: 2, 0
- Aminosugars metabolism: 2, 0
- Cell Wall/Membrane/Envelope Metabolism: 2, 0
- Nitrogen metabolism: 2, 0
- Pentose phosphate pathway;Carbon fixation: 2, 0
- Purine metabolism (De novo): 1, 0
- Urea cycle/amino group metabolism: 1, 0
- Biomass and maintenance functions: 1, 0
- N-Glycan biosynthesis: 1, 0
- Amino Acid Metabolism: 1, 0
- Butanoate metabolism: 1, 0
- Lysine biosynthesis: 1, 0
- Cholesterol metabolism: 1, 0
- Glycine, serine, alanine, and threonine metabolism: 1, 0
- Citrate cycle (TCA cycle): 1, 0
- Glyoxylate Metabolism: 1, 0
- Fructose and mannose metabolism: 1, 0
- Valine, leucine and isoleucine degradation: 1, 0
- TCA cycle: 1, 0
- Phenylalanine, tyrosine and tryptophan biosynthesis: 1, 0
- Nucleotides: 1, 0
- Glycerophospholipid metabolism: 1, 0
- Transport of unknown mechanism: 1, 0
- FUM transport: 1, 0
- Oxidative Phosphorylation: 1, 0
- Amino sugar metabolism: 1, 0

Biomass reaction BIOMASS: 0.584924 (1->3)-beta-D-glucan + 0.153927 (1->6)-beta-D-glucan + 0.453535 L-alanine + 0.179186 L-arginine + 0.215394 L-asparagine + 0.215394 L-aspartate + 217.659 ATP + 0.001286 Calcium ion + 0.013829 chitin + 0.103524 CTP + 0.000114 Copper(II) ion + 0.006499 L-cysteine + 0.005083 dATP + 0.003159 dCTP + 0.003159 dGTP + 0.005083 dTTP + 0.031177 ergosterol + 0.004154 ergosterol ester + 0.000664 iron + 0.3593 L-glutamine + 0.3593 L-glutamate + 0.412684 L-glycine + 0.200638 Glycogen C6H10O5 + 0.106534 GTP + 207.987 H2O + 0.000172 palmitate + 7.1e-05 palmitoleate + 0.089593 L-histidine + 6e-05 heptadecenoate + 0.273421 L-isoleucine + 0.0014285 Mass of inositol-P-ceramide (C24 acyl) in biomass + 0.0014285 Mass of inositol-P-ceramide (C26 acyl) in biomass + 0.60365 Potassium ion + 0.371834 L-leucine + 0.000262 linoleate + 8.6e-05 alpha-linolenate + 0.304987 L-lysine + 0.418817 Mannan C6H10O5 + 0.05292 L-methionine + 0.063607 Magnesium ion + 9.4e-05 Manganese(II) ion + 0.000357 oleate + 0.007913 1-Phosphatidyl-1D-myo-inositol + 0.014879 Phosphatidylcholine + 0.003598 Phosphatidylethanolamine + 0.174544 L-phenylalanine + 0.195897 L-proline + 0.001927 Phosphatidyl-L-serine + 0.247425 L-serine + 0.031223 sulphate + 0.003938 Triacylglycerol + 0.258566 L-threonine + 0.117666 trehalose + 0.030174 L-tryptophan + 0.090985 L-tyrosine + 0.138726 UTP + 0.340267 L-valine + 0.001576 Zinc(II) ion => 212.921 ADP + 4.6319 AMP + 212.921 H+ + 212.815 phosphate + 5.10371 diphosphate